A KEGG organism pathway
Organism: Zymomonas mobilis subsp. pomaceae ATCC 29192 (Prokaryotes > Bacteria > Alphaproteobacteria > Zymomonas)
The steps and any description are KEGG's general ones. This genome's genes are matched to them by orthology.

[Reaction sequence 1]
1) 5-Phospho-alpha-D-ribose 1-diphosphate + L-Glutamine => 5-Phosphoribosylamine. 5-Phosphoribosylamine + Diphosphate + L-Glutamate <=> L-Glutamine + 5-Phospho-alpha-D-ribose 1-diphosphate + H2O (R01072, EC 2.4.2.14). Catalysed by amidophosphoribosyltransferase: Zymop_1551.
2) 5-Phosphoribosylamine => 5'-Phosphoribosylglycinamide. ATP + 5-Phosphoribosylamine + Glycine <=> ADP + Orthophosphate + 5'-Phosphoribosylglycinamide (R04144, EC 6.3.4.13). Catalysed by phosphoribosylamine---glycine ligase: Zymop_0888.
3) 5'-Phosphoribosylglycinamide => 5'-Phosphoribosyl-N-formylglycinamide. 10-Formyltetrahydrofolate + 5'-Phosphoribosylglycinamide <=> Tetrahydrofolate + 5'-Phosphoribosyl-N-formylglycinamide (R04325, EC 2.1.2.2). Catalysed by phosphoribosylglycinamide formyltransferase 1: Zymop_0530.
4) 5'-Phosphoribosyl-N-formylglycinamide => 2-(Formamido)-N1-(5'-phosphoribosyl)acetamidine. ATP + 5'-Phosphoribosyl-N-formylglycinamide + L-Glutamine + H2O <=> ADP + Orthophosphate + 2-(Formamido)-N1-(5'-phosphoribosyl)acetamidine + L-Glutamate (R04463, EC 6.3.5.3). Catalysed by phosphoribosylformylglycinamidine synthase subunit PurS: Zymop_1568; phosphoribosylformylglycinamidine synthase subunit PurQ / glutaminase: Zymop_1567; phosphoribosylformylglycinamidine synthase subunit PurL: Zymop_0444.
5) 2-(Formamido)-N1-(5'-phosphoribosyl)acetamidine => Aminoimidazole ribotide. ATP + 2-(Formamido)-N1-(5'-phosphoribosyl)acetamidine <=> ADP + Orthophosphate + Aminoimidazole ribotide (R04208, EC 6.3.3.1). Catalysed by phosphoribosylformylglycinamidine cyclo-ligase: Zymop_0529.
6) Aminoimidazole ribotide => 5-Carboxyamino-1-(5-phospho-D-ribosyl)imidazole. ATP + Aminoimidazole ribotide + HCO3- <=> ADP + Orthophosphate + 5-Carboxyamino-1-(5-phospho-D-ribosyl)imidazole (R07404, EC 6.3.4.18). Catalysed by 5-(carboxyamino)imidazole ribonucleotide synthase: Zymop_1645.
7) 5-Carboxyamino-1-(5-phospho-D-ribosyl)imidazole <=> 1-(5-Phospho-D-ribosyl)-5-amino-4-imidazolecarboxylate (R07405, EC 5.4.99.18). Catalysed by 5-(carboxyamino)imidazole ribonucleotide mutase: Zymop_1646.
8) 1-(5-Phospho-D-ribosyl)-5-amino-4-imidazolecarboxylate <=> 1-(5'-Phosphoribosyl)-5-amino-4-(N-succinocarboxamide)-imidazole. ATP + 1-(5-Phospho-D-ribosyl)-5-amino-4-imidazolecarboxylate + L-Aspartate <=> ADP + Orthophosphate + 1-(5'-Phosphoribosyl)-5-amino-4-(N-succinocarboxamide)-imidazole (R04591, EC 6.3.2.6). Catalysed by phosphoribosylaminoimidazole-succinocarboxamide synthase: Zymop_0233.
9) 1-(5'-Phosphoribosyl)-5-amino-4-(N-succinocarboxamide)-imidazole <=> 1-(5'-Phosphoribosyl)-5-amino-4-imidazolecarboxamide. 1-(5'-Phosphoribosyl)-5-amino-4-(N-succinocarboxamide)-imidazole <=> Fumarate + 1-(5'-Phosphoribosyl)-5-amino-4-imidazolecarboxamide (R04559, EC 4.3.2.2). Catalysed by adenylosuccinate lyase: Zymop_0568.
10) 1-(5'-Phosphoribosyl)-5-amino-4-imidazolecarboxamide => 1-(5'-Phosphoribosyl)-5-formamido-4-imidazolecarboxamide. 10-Formyltetrahydrofolate + 1-(5'-Phosphoribosyl)-5-amino-4-imidazolecarboxamide <=> Tetrahydrofolate + 1-(5'-Phosphoribosyl)-5-formamido-4-imidazolecarboxamide (R04560, EC 2.1.2.3). Catalysed by phosphoribosylaminoimidazolecarboxamide formyltransferase / IMP cyclohydrolase: Zymop_1149.
11) 1-(5'-Phosphoribosyl)-5-formamido-4-imidazolecarboxamide <=> IMP. IMP + H2O <=> 1-(5'-Phosphoribosyl)-5-formamido-4-imidazolecarboxamide (R01127, EC 3.5.4.10). Catalysed by phosphoribosylaminoimidazolecarboxamide formyltransferase / IMP cyclohydrolase: Zymop_1149.

[Reaction sequence 2 (genes listed for only part of it)]
1) IMP => Xanthosine 5'-phosphate. IMP + NAD+ + H2O <=> Xanthosine 5'-phosphate + NADH + H+ (R01130, EC 1.1.1.205). Catalysed by IMP dehydrogenase: Zymop_0023.
2) Xanthosine 5'-phosphate => GMP. ATP + Xanthosine 5'-phosphate + Ammonia <=> AMP + Diphosphate + GMP (R01230, EC 6.3.5.2). Catalysed by GMP synthase (glutamine-hydrolysing): Zymop_0058. Alternatively: ATP + Xanthosine 5'-phosphate + L-Glutamine + H2O <=> AMP + Diphosphate + GMP + L-Glutamate (R01231, EC 6.3.5.2). Catalysed by GMP synthase (glutamine-hydrolysing): Zymop_0058.
3) GMP <=> GDP. ATP + GMP <=> ADP + GDP (R00332, EC 2.7.4.8). Catalysed by guanylate kinase: Zymop_0777.
4) GDP <=> GTP. Reaction R00330. No gene is listed for this step.

[Reaction sequence 3 (genes listed for only part of it)]
1) AMP => IMP. Reaction R00181. No gene is listed for this step.
2) IMP => Inosine. IMP + H2O <=> Inosine + Orthophosphate (R01126, EC 3.1.3.5). Catalysed by 5'/3'-nucleotidase: Zymop_0292.
3) From the substrate of step 1: AMP => Adenosine. AMP + H2O <=> Adenosine + Orthophosphate (R00183, EC 3.1.3.5). Catalysed by 5'/3'-nucleotidase: Zymop_0292.
4) Adenosine => Inosine. Adenosine + H2O <=> Inosine + Ammonia (R01560, EC 3.5.4.4). Catalysed by adenosine deaminase: Zymop_0575; purine-nucleoside/S-methyl-5'-thioadenosine phosphorylase / adenosine deaminase: Zymop_1394.
5) Inosine <=> Hypoxanthine. Inosine + Orthophosphate <=> Hypoxanthine + alpha-D-Ribose 1-phosphate (R01863, EC 2.4.2.1). Catalysed by purine-nucleoside/S-methyl-5'-thioadenosine phosphorylase / adenosine deaminase: Zymop_1394.
6) Hypoxanthine => Xanthine. Reaction R01768 or R01769. No gene is listed for this step.
7) Xanthine => Urate. Reaction R02103 or R02107. No gene is listed for this step.

[Reaction sequence 4 (genes listed for only part of it)]
1) IMP => N6-(1,2-Dicarboxyethyl)-AMP. GTP + IMP + L-Aspartate <=> GDP + Orthophosphate + N6-(1,2-Dicarboxyethyl)-AMP (R01135, EC 6.3.4.4). Catalysed by adenylosuccinate synthase: Zymop_1430.
2) N6-(1,2-Dicarboxyethyl)-AMP => AMP. N6-(1,2-Dicarboxyethyl)-AMP <=> Fumarate + AMP (R01083, EC 4.3.2.2). Catalysed by adenylosuccinate lyase: Zymop_0568.
3) AMP <=> ADP. ATP + AMP <=> 2 ADP (R00127, EC 2.7.4.3). Catalysed by adenylate kinase: Zymop_0678.
4) ADP <=> ATP. Reaction R00331. No gene is listed for this step.

[Reaction sequence 5 (genes listed for only part of it)]
1) GMP => Guanosine. GMP + H2O <=> Guanosine + Orthophosphate (R01227, EC 3.1.3.5). Catalysed by 5'/3'-nucleotidase: Zymop_0292.
2) Guanosine <=> Guanine. Guanosine + Orthophosphate <=> Guanine + alpha-D-Ribose 1-phosphate (R02147, EC 2.4.2.1). Catalysed by purine-nucleoside/S-methyl-5'-thioadenosine phosphorylase / adenosine deaminase: Zymop_1394.
3) Guanine => Xanthine. Guanine + H2O <=> Xanthine + Ammonia (R01676, EC 3.5.4.3). Catalysed by guanine deaminase: Zymop_0329.
4) Xanthine => Urate. Reaction R02103 or R02107. No gene is listed for this step.

[Further reactions]
  D-Ribose 5-phosphate => 5-Phospho-alpha-D-ribose 1-diphosphate. ATP + D-Ribose 5-phosphate <=> AMP + 5-Phospho-alpha-D-ribose 1-diphosphate (R01049, EC 2.7.6.1). Catalysed by ribose-phosphate pyrophosphokinase: Zymop_1578.
  Adenine => Hypoxanthine. Adenine + H2O <=> Hypoxanthine + Ammonia (R01244, EC 3.5.4.2). Catalysed by adenine deaminase: Zymop_0305.
  dAMP <=> dADP. ATP + dAMP <=> ADP + dADP (R01547, EC 2.7.4.3). Catalysed by adenylate kinase: Zymop_0678.
  dAMP <=> Deoxyadenosine. dAMP + H2O <=> Deoxyadenosine + Orthophosphate (R02088, EC 3.1.3.5). Catalysed by 5'/3'-nucleotidase: Zymop_0292.
  Deoxyadenosine => Deoxyinosine. Deoxyadenosine + H2O <=> Deoxyinosine + Ammonia (R02556, EC 3.5.4.4). Catalysed by adenosine deaminase: Zymop_0575.
  Adenosine <=> Adenine. Adenosine + Orthophosphate <=> Adenine + alpha-D-Ribose 1-phosphate (R01561, EC 2.4.2.1). Catalysed by purine-nucleoside/S-methyl-5'-thioadenosine phosphorylase / adenosine deaminase: Zymop_1394.
  Xanthosine 5'-phosphate => Xanthosine. Xanthosine 5'-phosphate + H2O <=> Xanthosine + Orthophosphate (R02719, EC 3.1.3.5). Catalysed by 5'/3'-nucleotidase: Zymop_0292.
  ADP => dADP. dADP + Thioredoxin disulfide + H2O <=> Thioredoxin + ADP (R02017, EC 1.17.4.1). Catalysed by ribonucleoside-diphosphate reductase alpha chain: Zymop_0243; ribonucleoside-diphosphate reductase beta chain: Zymop_0768.
  ATP => AMP. ATP + H2O <=> AMP + Diphosphate (R00087, EC 3.6.1.9). Catalysed by nucleoside triphosphate diphosphatase: Zymop_0194.
  ATP => dATP. ATP + Formate <=> dATP + CO2 + H2O (R11634, EC 1.1.98.6). Catalysed by ribonucleoside-triphosphate reductase (formate): Zymop_0254.
  GDP => dGDP. dGDP + Thioredoxin disulfide + H2O <=> GDP + Thioredoxin (R02019, EC 1.17.4.1). Catalysed by ribonucleoside-diphosphate reductase alpha chain: Zymop_0243; ribonucleoside-diphosphate reductase beta chain: Zymop_0768.
  dGTP => dGMP. dGTP + H2O <=> dGMP + Diphosphate (R01855, EC 3.6.1.-). Catalysed by XTP/dITP diphosphohydrolase: Zymop_1139.
  dGMP <=> Deoxyguanosine. dGMP + H2O <=> Deoxyguanosine + Orthophosphate (R01968, EC 3.1.3.5). Catalysed by 5'/3'-nucleotidase: Zymop_0292.
  dGMP <=> dGDP. ATP + dGMP <=> ADP + dGDP (R02090, EC 2.7.4.8). Catalysed by guanylate kinase: Zymop_0777.
  N6-Succino-2-amino-2'-deoxyadenylate => dZMP. N6-Succino-2-amino-2'-deoxyadenylate <=> dZMP + Fumarate (R12851, EC 4.3.2.2). Catalysed by adenylosuccinate lyase: Zymop_0568.
  dZMP => dZDP. dZMP + ATP <=> dZDP + ADP (R12852, EC 2.7.4.8). Catalysed by guanylate kinase: Zymop_0777.
  dGTP => Deoxyguanosine. dGTP + H2O <=> Deoxyguanosine + Triphosphate (R01856, EC 3.1.5.1). Catalysed by dGTPase: Zymop_0423.
  GTP => GMP. GTP + H2O <=> GMP + Diphosphate (R00426, EC 3.6.1.9). Catalysed by nucleoside triphosphate diphosphatase: Zymop_0194.
  GTP => Guanosine 3'-diphosphate 5'-triphosphate. ATP + GTP <=> AMP + Guanosine 3'-diphosphate 5'-triphosphate (R00429, EC 2.7.6.5). Catalysed by GTP diphosphokinase / guanosine-3',5'-bis(diphosphate) 3'-diphosphatase: Zymop_1113.
  Guanosine 3'-diphosphate 5'-triphosphate <=> Guanosine 3',5'-bis(diphosphate). Guanosine 3'-diphosphate 5'-triphosphate + H2O <=> Guanosine 3',5'-bis(diphosphate) + Orthophosphate (R03409, EC 3.6.1.11, 3.6.1.40). Catalysed by exopolyphosphatase / guanosine-5'-triphosphate,3'-diphosphate pyrophosphatase: Zymop_0525, Zymop_0803.
  Guanosine 3',5'-bis(diphosphate) <=> GDP. Guanosine 3',5'-bis(diphosphate) + H2O <=> GDP + Diphosphate (R00336, EC 3.1.7.2). Catalysed by GTP diphosphokinase / guanosine-3',5'-bis(diphosphate) 3'-diphosphatase: Zymop_1113.
  GTP => dGTP. GTP + Formate <=> dGTP + CO2 + H2O (R11633, EC 1.1.98.6). Catalysed by ribonucleoside-triphosphate reductase (formate): Zymop_0254.
  ITP => IMP. ITP + H2O <=> IMP + Diphosphate (R00720, EC 3.6.1.66). Catalysed by XTP/dITP diphosphohydrolase: Zymop_1139; nucleoside triphosphate diphosphatase: Zymop_0194.
  ADP-ribose => D-Ribose 5-phosphate. ADP-ribose + H2O <=> AMP + D-Ribose 5-phosphate (R01054, EC 3.6.1.13, 3.6.1.-). Catalysed by ADP-ribose diphosphatase: Zymop_0242.
  XTP => Xanthosine 5'-phosphate. XTP + H2O <=> Xanthosine 5'-phosphate + Diphosphate (R02720, EC 3.6.1.66). Catalysed by XTP/dITP diphosphohydrolase: Zymop_1139.
  dITP => 2'-Deoxyinosine 5'-phosphate. dITP + H2O <=> 2'-Deoxyinosine 5'-phosphate + Diphosphate (R03531, EC 3.6.1.66). Catalysed by XTP/dITP diphosphohydrolase: Zymop_1139.
  3'-AMP => Adenosine. 3'-AMP + H2O <=> Adenosine + Orthophosphate (R01562, EC 3.1.3.6). Catalysed by 5'/3'-nucleotidase: Zymop_0292.
  Guanosine 3'-phosphate => Guanosine. Guanosine 3'-phosphate + H2O <=> Guanosine + Orthophosphate (R02148, EC 3.1.3.6). Catalysed by 5'/3'-nucleotidase: Zymop_0292.
  Sulfate => Adenylyl sulfate. ATP + Sulfate <=> Diphosphate + Adenylyl sulfate (R00529, EC 2.7.7.4). Catalysed by sulfate adenylyltransferase subunit 1: Zymop_1086; sulfate adenylyltransferase subunit 2: Zymop_1085.
  Adenylyl sulfate => 3'-Phosphoadenylyl sulfate. ATP + Adenylyl sulfate <=> ADP + 3'-Phosphoadenylyl sulfate (R00509, EC 2.7.1.25). Catalysed by adenylylsulfate kinase: Zymop_1087.

The pathway described above: Purine metabolism - Zymomonas mobilis subsp. pomaceae ATCC 29192
KEGG pathway zmp00230
Class: Metabolism > Nucleotide metabolism

[Modules complete in this genome]
  De novo purine biosynthesis, PRPP + glutamine => IMP (M00048)
  PRPP biosynthesis, ribose-5P => PRPP (M00005)
